AGORA2 Bacteroides vulgatus ERR2230134: Drug metabolism
Organism: Bacteroides vulgatus ERR2230134
4 reactions.

reaction | equation | compartment | EC | gene rule | PMID
HKtpp: H+/K+ Gastric/Non-Gastric P-ATPase And ABC ATPase, periplasmatic | ATP [cytosol] + Water [cytosol] + potassium [periplasm] → ADP [cytosol] + proton [periplasm] + potassium [cytosol] + hydrogenphosphate [cytosol] | several | 3.6.3.10, 3.6.3.12 | - | -
KESTOASEepp: Beta-2-1 fructan degradation, extracellular, periplasmatic | 2 Water + Kestose (2 fru, 1 glc inulin-type fructo-oligosaccharide) → 2 D-Fructose + D-glucose | periplasm | - | - | -
KESTOPTASEepp: Beta-2-1 fructan degradation, extracellular, periplasmatic | 4 Water + Kestopentaose (4 fru, 1 glc inulin-type fructo-oligosaccharide) → 4 D-Fructose + D-glucose | periplasm | - | - | -
KESTOTTRASEepp: Beta-2-1 fructan degradation, extracellular, periplasmatic | 3 Water + Kestotetraose (3 fru, 1 glc inulin-type fructo-oligosaccharide) → 3 D-Fructose + D-glucose | periplasm | - | - | -